AGORA2 Blautia torques ERR2221189: Plant polysaccharide degradation
Organism: Blautia torques ERR2221189
3 reactions and 2 genes.

- H2O + Melibiose => D-Galactose + D-glucose in the cytosol. a-galactosidase (melibiose) (EC 3.2.1.22), encoded by ERR2221189.contigs.RAST.CDS.913 or ERR2221189.contigs.RAST.CDS.1930. MetaNetX MNXR93706.
- H2O + Stachyose <=> D-Galactose + Raffinose in the cytosol. a-galactosidase (stachyose) (EC 3.2.1.22), encoded by ERR2221189.contigs.RAST.CDS.1930 or ERR2221189.contigs.RAST.CDS.913. MetaNetX MNXR35877.
- H2O + Raffinose => D-Galactose + Sucrose in the cytosol. Raffinose galactohydrolase (EC 3.2.1.22), encoded by ERR2221189.contigs.RAST.CDS.1930 or ERR2221189.contigs.RAST.CDS.913. MetaNetX MNXR32322.